One subsystem of Bacillus_SEED_model (Waschina/gapseqEval), a genome-scale metabolic model of an organism or community that the file does not name: 8 reactions and 8 genes.
The model file names no subsystems; reactions are grouped by the subsystem or pathway that their identifiers have in BiGG, VMH, KEGG or MetaCyc, so a group may be only a fragment of its pathway.

- Glucose-1-phosphate + TTP <=> PPi + dTDPglucose in the cytosol_0. dTTP:alpha-D-glucose-1-phosphate thymidylyltransferase (EC 2.7.7.24), encoded by 6666666.524380.peg.4057.
- dTDPglucose => H2O + dTDP-4-oxo-6-deoxy-D-glucose in the cytosol_0. dTDPglucose 4,6-hydro-lyase (EC 4.2.1.46), encoded by 6666666.524380.peg.4056.
- dTDP-4-oxo-6-deoxy-D-glucose <=> dTDP-4-oxo-L-rhamnose in the cytosol_0. dTDP-4-dehydro-6-deoxy-D-glucose 3,5-epimerase (EC 5.1.3.13), encoded by 6666666.524380.peg.4054 or 6666666.524380.peg.4055.
- NADP + dTDP-rhamnose <=> NADPH + H+ + dTDP-4-oxo-L-rhamnose in the cytosol_0. dTDP-6-deoxy-L-mannose:NADP+ 4-oxidoreductase (EC 1.1.1.133), encoded by (6666666.524380.peg.4055 or 6666666.524380.peg.4054) or (6666666.524380.peg.4054 or 6666666.524380.peg.4055).
- H2O + Inositol 3-phosphate => Phosphate + L-Inositol in the cytosol_0. 1D myo Inositol 3 phosphate phosphohydrolase (EC 3.1.3.25), encoded by 6666666.524380.peg.1584.
- NAD + L-Inositol <=> NADH + H+ + 2-Inosose in the cytosol_0. myo-Inositol:NAD+ 2-oxidoreductase (EC 1.1.1.18), encoded by 6666666.524380.peg.885.
- ATP + Streptomycin <=> ADP + Streptomycin 6-phosphate in the cytosol_0. ATP:streptomycin 6-phosphotransferase (EC 2.7.1.72), encoded by 6666666.524380.peg.14.
- ATP + D-Glucose <=> ADP + H+ + D-glucose-6-phosphate in the cytosol_0. ATP:D-glucose 6-phosphotransferase (EC 2.7.1.1, 2.7.1.2), encoded by 6666666.524380.peg.2674.

Genes: 6666666.524380.peg.4054, 6666666.524380.peg.4055, 6666666.524380.peg.4056, 6666666.524380.peg.885, 6666666.524380.peg.4057, 6666666.524380.peg.1584, 6666666.524380.peg.14, 6666666.524380.peg.2674

Subsystem: Streptomycin biosynthesis